D-Glutamine and D-glutamate metabolism in an organism or community that the file does not name
Subsystem of F. saccharivorans H1 (complicatedZ/CGP), a genome-scale metabolic model of an organism or community that the file does not name. It holds 3 reactions and 3 genes.
The model file names no subsystems; reactions are grouped by the subsystem or pathway that their identifiers have in BiGG, VMH, KEGG or MetaCyc, so a group may be only a fragment of its pathway.

reaction | equation | compartment | EC | gene rule | PMID
UDP-N-acetylmuramate:L-alanine ligase (ADP-forming) | ATP + L-Alanine + UDP-MurNAc -> ADP + Phosphate + H+ + UDP-N-acetylmuramoyl-L-alanine | cytosol | 6.3.2.8 | NOIBFMEG_02230 | -
UDP-N-acetylmuramoyl-L-alanine:D-glutamate ligase(ADP-forming) | ATP + D-Glutamate + UDP-N-acetylmuramoyl-L-alanine -> ADP + Phosphate + H+ + UDP-N-acetylmuramoyl-L-alanyl-D-glutamate | cytosol | 6.3.2.9 | NOIBFMEG_01992 | -
glutamate racemase | L-Glutamate <-> D-Glutamate | cytosol | 5.1.1.3 | NOIBFMEG_02856 | -

Genes: NOIBFMEG_02230, NOIBFMEG_01992, NOIBFMEG_02856